Drug metabolism - other enzymes in Gardnerella vaginalis
Subsystem of 2702.166 (emmamglass/bacterialvaginosis_interactions), a genome-scale metabolic model of Gardnerella vaginalis. It holds 6 reactions and 5 genes.
The model file names no subsystems; reactions are grouped by the subsystem or pathway that their identifiers have in BiGG, VMH, KEGG or MetaCyc, so a group may be only a fragment of its pathway.
The model names genes by KEGG entries, such as gvg:HMPREF0421_20441. These are probably homologs, not this organism's own genes.

1. 6-Methylthiopurine 5'-Monophosphate Ribonucleotide:Diphosphate Phospho-D-Ribosyltransferase (rxn11766_c), EC 2.4.2.8
   6-Methylmercaptopurine + PRPP <-> 6-Methylthioinosine-5'-monophosphate + PPi + H+  (cytosol)
   Genes: gvg:HMPREF0421_20441

2. 6-Thioinosine 5'-Monophosphate:Diphosphate Phospho-D-Ribosyltransferase (rxn11765_c), EC 2.4.2.8
   Mercaptopurine + PRPP <-> 6-Thioinosine 5'-monophosphate + PPi + H+  (cytosol)
   Genes: gvg:HMPREF0421_20441

3. 6-thioinosine 5'-monophosphate:NAD+ oxidoreductase (rxn11768_c), EC 1.1.1.205
   H2O + NAD + 6-Thioinosine 5'-monophosphate <-> 6-Thioxanthine 5'-monophosphate + NADH + H+  (cytosol)
   Genes: gvh:HMPREF9231_0768 or gvg:HMPREF0421_20943

4. 6-Thioxanthine 5'-Monophosphate:L-Glutamine Amido-Ligase (Amp-Forming) (rxn11772_c), EC 6.3.5.2
   6-Thioxanthine 5'-monophosphate + H2O + ATP + L-Glutamine <-> 6-Thioguanosine monophosphate + PPi + AMP + L-Glutamate + 3 H+  (cytosol)
   Genes: gvh:HMPREF9231_0973

5. 6-Thioguanosine Monophosphate:Diphosphate Phospho-D-Ribosyltransferase (rxn11773_c), EC 2.4.2.8
   Thioguanine + PRPP <-> PPi + H+ + 6-Thioguanosine monophosphate  (cytosol)
   Genes: gvg:HMPREF0421_20441

6. 5-fluorouridine:phosphate alpha-D-ribosyltransferase (rxn11757_c), EC 2.4.2.3
   Ribose 1-phosphate + 5-FU -> 5-Fluorouridine + Phosphate  (cytosol)
   Genes: atm:ANT_25940

Genes: gvh:HMPREF9231_0973, gvg:HMPREF0421_20441, gvh:HMPREF9231_0768, gvg:HMPREF0421_20943, atm:ANT_25940